4-ethylphenol degradation (anaerobic) in Stanieria cyanosphaera
Subsystem of Stanieria-Cyanosphaera (paromita98/RECONSTRUCTION-OF-GENOME-SCALE-METABOLIC-MODEL), a genome-scale metabolic model of Stanieria cyanosphaera. It holds 19 reactions.

reaction | equation | compartment | EC | gene rule | PMID
rxn00598_c0: Succinyl-CoA:acetyl-CoA C-acyltransferase | CoA + 3-Oxoadipyl-CoA → Acetyl-CoA + Succinyl-CoA | cytosol | 2.3.1.9, 2.3.1.16 | - | -
rxn00676_c0: acetyl-CoA:propanoyl-CoA 2-C-acetyltransferase | Acetyl-CoA + Propionyl-CoA ⇌ CoA + 2-Methylacetoacetyl-CoA | cytosol | 2.3.1.9, 2.3.1.16 | - | -
rxn00874_c0: butanoyl-CoA:acetyl-CoA C-butanoyltransferase | Acetyl-CoA + Butyryl-CoA ⇌ CoA + 3-Oxohexanoyl-CoA | cytosol | 2.3.1.9, 2.3.1.16 | - | -
rxn02680_c0: Octanoyl-CoA:acetyl-CoA C-acyltransferase | Acetyl-CoA + Octanoyl-CoA ⇌ CoA + 3-Oxodecanoyl-CoA | cytosol | 2.3.1.9, 2.3.1.16 | - | -
rxn02804_c0: myristoyl-CoA:acetylCoA C-myristoyltransferase | Acetyl-CoA + Myristoyl-CoA ⇌ CoA + 3-Oxopalmitoyl-CoA | cytosol | 2.3.1.9, 2.3.1.16 | - | -
rxn03243_c0: Decanoyl-CoA:acetyl-CoA C-acyltransferase | Acetyl-CoA + Decanoyl-CoA ⇌ CoA + 3-Oxododecanoyl-CoA | cytosol | 2.3.1.9, 2.3.1.16 | - | -
rxn03248_c0: Hexanoyl-CoA:acetyl-CoA C-acyltransferase | Acetyl-CoA + Hexanoyl-CoA ⇌ CoA + 3-Oxooctanoyl-CoA | cytosol | 2.3.1.9, 2.3.1.16 | - | -
rxn03796_c0: rxn03796 | CoA + Benzoyl acetyl-CoA ⇌ H+ + Acetyl-CoA + Benzoyl-CoA | cytosol | 2.3.1.9, 2.3.1.16 | - | -
rxn05831_c0: Acyl-CoA:acetyl-CoA C-acyltransferase | Acetyl-CoA + Acyl-CoA ⇌ CoA + 3-Oxoacyl-CoA | cytosol | 2.3.1.9, 2.3.1.16 | - | -
rxn06510_c0: Lauroyl-CoA:acetyl-CoA C-acyltransferase | Acetyl-CoA + Lauroyl-CoA ⇌ CoA + 3-Oxotetradecanoyl-CoA | cytosol | 2.3.1.9, 2.3.1.16 | - | -
rxn07681_c0: rxn07681 | Acetyl-CoA + OPC6-CoA ⇌ CoA + 3-Oxo-OPC8-CoA | cytosol | 2.3.1.9, 2.3.1.16 | - | -
rxn07685_c0: rxn07685 | Acetyl-CoA + OPC4-CoA ⇌ CoA + 3-Oxo-OPC6-CoA | cytosol | 2.3.1.9, 2.3.1.16 | - | -
rxn07689_c0: rxn07689 | Acetyl-CoA + (+)-7-Isojasmonic acid CoA ⇌ CoA + 3-Oxo-OPC4-CoA | cytosol | 2.3.1.9, 2.3.1.16 | - | -
rxn07727_c0: rxn07727 | Acetyl-CoA + (4Z,7Z,10Z,13Z,16Z,19Z)-Docosahexaenoyl-CoA ⇌ CoA + (6Z,9Z,12Z,15Z,18Z,21Z)-3-Oxotetracosahexa-6,9,12,15,18,21-enoyl-CoA | cytosol | 2.3.1.9, 2.3.1.16 | - | -
rxn07743_c0: rxn07743 | Acetyl-CoA + (4Z,7Z,10Z,13Z,16Z)-Docosapentaenoyl-CoA ⇌ CoA + (6Z,9Z,12Z,15Z,18Z)-3-Oxotetracosapenta-6,9,12,15,18-enoyl-CoA | cytosol | 2.3.1.9, 2.3.1.16 | - | -
rxn07880_c0: 7-methyl-3-oxo-6-octenoyl-CoA:acetyl-CoA C-acyltransferase | CoA + 7-Methyl-3-oxo-6-octenoyl-CoA ⇌ Acetyl-CoA + 5-Methylhex-4-enoyl-CoA | cytosol | 2.3.1.9, 2.3.1.16 | - | -
rxn07884_c0: 3-methylcrotonyl-CoA:acetyl-CoA C-acyltransferase | CoA + 5-Methyl-3-oxo-4-hexenoyl-CoA ⇌ H+ + Acetyl-CoA + Dimethylacryloyl-CoA | cytosol | 2.3.1.9, 2.3.1.16 | - | -
rxn03288_c0: acetyl-CoA C-acyltransferase, putative / 3-ketoacyl-CoA thiolase, putative | CoA + 3alpha,7alpha-Dihydroxy-5beta-24-oxocholestanoyl-CoA → Propionyl-CoA + Chenodeoxyglycocholoyl-CoA | cytosol | 2.3.1.9, 2.3.1.16 | - | -
rxn08767_c0: 3-ketoacyl-CoA thiolase | CoA + 3-Oxostearoyl-CoA → H+ + Acetyl-CoA + Palmitoyl-CoA | cytosol | 2.3.1.9, 2.3.1.16 | - | -